Prevotella copri CB7 DSM 18205 (petemeng/metagenomics-best-practices): Transport, Inner Membrane
Organism: Segatella copri DSM 18205
42 reactions.
The model file names no subsystems; reactions are grouped by the subsystem or pathway that their identifiers have in BiGG, VMH, KEGG or MetaCyc, so a group may be only a fragment of its pathway.

- Adenosylcobalamin [periplasm] + ATP [cytosol] + H2O [cytosol] → Adenosylcobalamin [cytosol] + ADP [cytosol] + H+ [cytosol] + phosphate [cytosol]. Adenosylcobalamin transport via ABC system, periplasmatic, no gene assigned.
- L-arabinose [periplasm] + ATP [cytosol] + H2O [cytosol] → ADP [cytosol] + L-arabinose [cytosol] + H+ [cytosol] + phosphate [cytosol]. L-arabinose transport via ABC system, periplasmatic (EC 3.6.3.17), no gene assigned.
- ATP [cytosol] + calcium(2+) [periplasm] + H2O [cytosol] → ADP [cytosol] + calcium(2+) [cytosol] + H+ [cytosol] + phosphate [cytosol]. calcium transport via ABC system, periplasmatic (EC 3.6.3, 3.6.3.8), no gene assigned.
- ATP [cytosol] + Cob(I)alamin [periplasm] + H2O [cytosol] → ADP [cytosol] + Cob(I)alamin [cytosol] + H+ [cytosol] + phosphate [cytosol]. Cob(1)alamin transport via ABC system, periplasmatic (EC 3.6.3.33), no gene assigned.
- CO2 [periplasm] ⇌ CO2 [cytosol]. CO2 Transporter via Diffusion, periplasmatic, no gene assigned.
- chromate [cytosol] + H+ [periplasm] ⇌ chromate [periplasm] + H+ [cytosol]. chromate transport out via proton antiport, periplasmatic, no gene assigned.
- Deoxyguanosine [periplasm] + H+ [periplasm] → Deoxyguanosine [cytosol] + H+ [cytosol]. deoxyguanosine transport in via proton symport, periplasmatic, no gene assigned.
- Deoxyinosine [periplasm] + H+ [periplasm] → Deoxyinosine [cytosol] + H+ [cytosol]. deoxyinosine transport in via proton symport, periplasmatic, no gene assigned.
- Deoxyuridine [periplasm] + H+ [periplasm] → Deoxyuridine [cytosol] + H+ [cytosol]. deoxyuridine transport in via proton symport, periplasmatic, no gene assigned.
- galactitol [periplasm] + Phosphoenolpyruvate [cytosol] → Galactitol 1-phosphate [cytosol] + Pyruvate [cytosol]. Galactitol transport via PEP:Pyr PTS, periplasmatic, no gene assigned.
- D-Galacturonate [cytosol] + H+ [cytosol] ⇌ D-Galacturonate [periplasm] + H+ [periplasm]. galacturonate transport in via proton symport, periplasmatic, no gene assigned.
- D-glucuronate [periplasm] + H+ [periplasm] ⇌ D-glucuronate [cytosol] + H+ [cytosol]. glucuronate transport in via proton symport, periplasmatic, no gene assigned.
- ATP [cytosol] + D-glucose [periplasm] + H2O [cytosol] → ADP [cytosol] + D-glucose [cytosol] + H+ [cytosol] + phosphate [cytosol]. D-glucose transport via ABC system, periplasmatic (EC 3.6.3.17), no gene assigned.
- L-glutamate [periplasm] + H+ [periplasm] ⇌ L-glutamate [cytosol] + H+ [cytosol]. L-glutamate transport via proton symport, reversible, periplasmatic, no gene assigned.
- H2O [periplasm] ⇌ H2O [cytosol]. H2O Transport via Diffusion, periplasmatic, no gene assigned.
- H+ [periplasm] + Inosine [periplasm] ⇌ H+ [cytosol] + Inosine [cytosol]. Inosine Transport in via Proton Symport, Reversible, periplasmatic, no gene assigned.
- H+ [periplasm] + L-lactate [periplasm] ⇌ H+ [cytosol] + L-lactate [cytosol]. L-Lactate Reversible Transport via Proton Symport, periplasmatic, no gene assigned.
- ATP [cytosol] + H2O [cytosol] + Maltose [periplasm] → ADP [cytosol] + H+ [cytosol] + Maltose [cytosol] + phosphate [cytosol]. maltose transport via ABC system, periplasmatic (EC 3.6.3.19), no gene assigned.
- ATP [cytosol] + H2O [cytosol] + L-methionine [periplasm] → ADP [cytosol] + H+ [cytosol] + L-methionine [cytosol] + phosphate [cytosol]. L-methionine transport via ABC system, periplasmatic, no gene assigned.
- Phosphoenolpyruvate [cytosol] + Salicin [periplasm] → Pyruvate [cytosol] + Salicin 6-phosphate [cytosol]. salicin transport via PEP:Pyr PTS, periplasmatic, no gene assigned.
- H+ [periplasm] + Xanthine [periplasm] → H+ [cytosol] + Xanthine [cytosol]. xanthine transport in via proton symport, periplasmatic, no gene assigned.
- ATP [cytosol] + H2O [cytosol] + aldehydo-D-xylose [periplasm] → ADP [cytosol] + H+ [cytosol] + phosphate [cytosol] + aldehydo-D-xylose [cytosol]. D-xylose transport via ABC system, periplasmatic, no gene assigned.
- L-arginine [periplasm] + H+ [periplasm] → L-arginine [cytosol] + H+ [cytosol]. L arginine transport in via proton symport, periplasmatic, no gene assigned.
- L-asparagine [periplasm] + H+ [periplasm] ⇌ L-asparagine [cytosol] + H+ [cytosol]. L-asparagine reversible transport via proton symport, periplasmatic, no gene assigned.
- ATP [cytosol] + L-glutamine [periplasm] + H2O [cytosol] → ADP [cytosol] + L-glutamine [cytosol] + H+ [cytosol] + phosphate [cytosol]. L-glutamine transport via ABC system, periplasmatic (EC 3.6.3.21), no gene assigned.
- Glycerol [cytosol] ⇌ Glycerol [periplasm]. Glycerol Transport via Channel, periplasmatic, no gene assigned.
- Guanine [periplasm] + H+ [periplasm] → Guanine [cytosol] + H+ [cytosol]. guanine transport in via proton symport, periplasmatic, no gene assigned.
- H+ [periplasm] + L-histidine [periplasm] ⇌ H+ [cytosol] + L-histidine [cytosol]. L-histidine reversible transport via proton symport, periplasmatic, no gene assigned.
- ATP [cytosol] + H2O [cytosol] + potassium [periplasm] → ADP [cytosol] + H+ [periplasm] + potassium [cytosol] + phosphate [cytosol]. H+/K+ Gastric/Non-Gastric P-ATPase And ABC ATPase, periplasmatic (EC 3.6.3.10, 3.6.3.12), no gene assigned.
- H+ [periplasm] + L-isoleucine [periplasm] ⇌ H+ [cytosol] + L-isoleucine [cytosol]. L-isoleucine reversible transport via proton symport, periplasmatic, no gene assigned.
- H+ [periplasm] + L-leucine [periplasm] ⇌ H+ [cytosol] + L-leucine [cytosol]. L-leucine reversible transport via proton symport, periplasmatic, no gene assigned.
- H+ [periplasm] + Mn2+ [periplasm] → H+ [cytosol] + Mn2+ [cytosol]. manganese transport in via proton symport, periplasmatic, no gene assigned.
- H+ [periplasm] + L-phenylalanine [periplasm] ⇌ H+ [cytosol] + L-phenylalanine [cytosol]. L-phenylalanine reversible transport via proton symport, periplasmatic, no gene assigned.
- H+ [periplasm] + L-proline [periplasm] ⇌ H+ [cytosol] + L-proline [cytosol]. L-Proline Reversible Transport via Proton Symport, periplasmatic, no gene assigned.
- ATP [cytosol] + H2O [cytosol] + Putrescine [periplasm] → ADP [cytosol] + H+ [cytosol] + phosphate [cytosol] + Putrescine [cytosol]. Putrescine-ABC transport, periplasmatic (EC 3.6.3.31), no gene assigned.
- H+ [periplasm] + L-serine [periplasm] ⇌ H+ [cytosol] + L-serine [cytosol]. L-serine reversible transport via proton symport, periplasmatic, no gene assigned.
- ATP [cytosol] + H2O [cytosol] + Spermidine [periplasm] → ADP [cytosol] + H+ [cytosol] + phosphate [cytosol] + Spermidine [cytosol]. spermidine transport via ABC system, periplasmatic (EC 3.6.3.31), no gene assigned.
- H+ [periplasm] + L-threonine [periplasm] ⇌ H+ [cytosol] + L-threonine [cytosol]. L-threonine reversible transport via proton symport, periplasmatic, no gene assigned.
- H+ [periplasm] + L-tryptophan [periplasm] ⇌ H+ [cytosol] + L-tryptophan [cytosol]. L-tryptophan reversible transport via proton symport, periplasmatic, no gene assigned.
- H+ [periplasm] + L-tyrosine [periplasm] ⇌ H+ [cytosol] + L-tyrosine [cytosol]. L-tyrosine reversible transport via proton symport, periplasmatic, no gene assigned.
- H+ [periplasm] + uracil [periplasm] → H+ [cytosol] + uracil [cytosol]. uracil transport in via proton symport, periplasmatic, no gene assigned.
- H+ [periplasm] + L-valine [periplasm] ⇌ H+ [cytosol] + L-valine [cytosol]. L-valine reversible transport via proton symport, periplasmatic, no gene assigned.